One subsystem of AA6 (Toepfer-Lab/C7-maize-syncom), a genome-scale metabolic model of an organism or community that the file does not name: 3 reactions and 1 gene.
The model file names no subsystems; reactions are grouped by the subsystem or pathway that their identifiers have in BiGG, VMH, KEGG or MetaCyc, so a group may be only a fragment of its pathway.

- R-3-Hydroxybutanoyl-acyl-carrier protein <-> But-2-enoyl-[acyl-carrier protein] + H2O in the cytosol. 3R-3-Hydroxybutanoyl-acyl-carrier-protein hydro-lyase, no gene assigned.
- NADP+ + R-3-Hydroxybutanoyl-acyl-carrier protein <-> Acetoacetyl-ACP + H+ + NADPH in the cytosol. 3R-3-Hydroxybutanoyl-acyl-carrier protein NADP oxidoreductase, encoded by WP_079214461.1.
- H2O + NAD+ <-> AMP + NMN + 2 H+ in the cytosol. NAD diphosphatase, peroxisomal, no gene assigned.

Subsystem: Lipid Metabolism